bg11-EX_photon_e:5.41-13_a_sunrise_30Context_Model (extrevaro/e-merlin): Glycine and Serine Metabolism
Organism: an organism or community that the file does not name
4 reactions and 4 genes.
The model file names no subsystems; reactions are grouped by the subsystem or pathway that their identifiers have in BiGG, VMH, KEGG or MetaCyc, so a group may be only a fragment of its pathway.

1. Glycine hydroxymethyltransferase, reversible (GHMT2r), EC 2.1.2.1
   5,6,7,8-Tetrahydrofolate + L-Serine <=> H2O + Glycine + 5,10-Methylenetetrahydrofolate  (cytosol)
   Genes: SGL_RS04690

2. Alanine glyoxylate aminotransferase  irreversible (AGTi), EC 2.6.1.44
   L-Alanine + Glyoxylate <=> Pyruvate + Glycine  (cytosol)
   Genes: SGL_RS11200

3. Homoserine dehydrogenase  NADH   irreversible (HSDxi), EC 1.1.1.3
   H+ + NADH + L-Aspartate 4-semialdehyde <=> NAD+ + L-Homoserine  (cytosol)
   Genes: SGL_RS14120

4. Phosphoglycerate dehydrogenase (PGCD), EC 1.1.1.95
   NAD+ + 3-Phospho-D-glycerate => H+ + NADH + 3-Phosphohydroxypyruvate  (cytosol)
   Genes: SGL_RS08600

Genes: SGL_RS04690, SGL_RS14120, SGL_RS11200, SGL_RS08600